Path2Models BMID000000142753: Terpenoid backbone biosynthesis
Organism: Bdellovibrio exovorus JSS
11 reactions and 9 genes.
The model assigns no subsystems; reactions are grouped by the KEGG pathway of their KEGG reaction, so a group may be only a fragment of its pathway. Arrows are two-way because the pipeline did not curate directions.

reaction | equation | compartment | EC | gene rule | PMID
MNXR341_i: Acetyl-CoA:acetyl-CoA C-acetyltransferase | CoA + acetoacetyl-CoA(4-) <-> 2 acetyl-CoA(4-) | intracellular | 2.3.1.16, 2.3.1.9 | A11Q_1274 or A11Q_2327 | -
MNXR3507_i: ATP:(R)-mevalonate 5-phosphotransferase | H(+) + (R)-5-phosphonatomevalonate(3-) + ADP <-> ATP + (R)-mevalonate | intracellular | 2.7.1.36 | A11Q_1497 | -
MNXR14942_i: (R)-Mevalonate:NAD+ oxidoreductase (CoA-acetylating) | 2 H(+) + 2 NADH(2-) + (3S)-3-hydroxy-3-methylglutaryl-CoA(5-) <-> CoA + (R)-mevalonate + 2 NAD(+) | intracellular | 1.1.1.88 | A11Q_1500 | -
MNXR2981_i: (R)-Mevalonate:NADP+ oxidoreductase (CoA acylating) | 2 H(+) + (3S)-3-hydroxy-3-methylglutaryl-CoA(5-) + 2 NADPH <-> CoA + (R)-mevalonate + 2 NADP(+) | intracellular | 1.1.1.34 | A11Q_1500 | -
MNXR55657_i: Isopentenyl-diphosphate delta3-delta2-isomerase | Dimethylallyl diphosphate <-> Isopentenyl diphosphate | intracellular | 5.3.3.2 | A11Q_1501 | -
MNXR55296_i: ATP:(R)-5-diphosphomevalonate carboxy-lyase (adding ATP; isopentenyl-diphosphate-forming) | H(+) + CO(2) + ADP + Isopentenyl diphosphate + phosphate <-> ATP + (R)-Mevalonate-5-diphosphate | intracellular | 4.1.1.33 | A11Q_1498 | -
MNXR55238_i: GPPSYN-RXN | Dimethylallyl diphosphate + Isopentenyl diphosphate <-> Geranyl diphosphate + diphosphate(3-) | intracellular | 2.5.1.1, 2.5.1.10, 2.5.1.29 | A11Q_2303 | -
MNXR55607_i: Geranyl-diphosphate:isopentenyl-diphosphate geranyltrans-transferase | Geranyl diphosphate + Isopentenyl diphosphate <-> diphosphate(3-) + Farnesyl diphosphate | intracellular | 2.5.1.1, 2.5.1.10, 2.5.1.29 | A11Q_2303 | -
MNXR55990_i: (2E,6E)-farnesyl-diphosphate:isopentenyl-diphosphate cistransferase (adding 8 isopentenyl units) | Farnesyl diphosphate + 8 Isopentenyl diphosphate <-> 8 diphosphate(3-) + Undecaprenyl diphosphate | intracellular | 2.5.1.31 | A11Q_132 | -
MNXR55435_i: trans,trans-Farnesyl-diphosphate:isopentenyl-diphosphate farnesyltranstransferase | Farnesyl diphosphate + Isopentenyl diphosphate <-> diphosphate(3-) + Geranylgeranyl diphosphate | intracellular | 2.5.1.29 | A11Q_2303 | -
MNXR55805_i: (2E,6E)-farnesyl-diphosphate:isopentenyl-diphosphate farnesyltranstransferase (adding 5 isopentenyl units) | Farnesyl diphosphate + 5 Isopentenyl diphosphate <-> 5 diphosphate(3-) + all-trans-Octaprenyl diphosphate | intracellular | 2.5.1.90 | A11Q_2107 | -

Genes: A11Q_1274, A11Q_2327, A11Q_1497, A11Q_1500, A11Q_1501, A11Q_1498, A11Q_2303, A11Q_132, A11Q_2107